Homologous recombination - Aminobacter sp. Y103A
KEGG pathway amis03440
Organism: Aminobacter sp. Y103A (Prokaryotes > Bacteria > Alphaproteobacteria > Aminobacter)
Projected from a reference pathway through KEGG orthologs, so not all of it need apply to this organism.
Class: Genetic Information Processing > Replication and repair

Genes:
- Amn_30250: single-stranded-DNA-specific exonuclease RecJ [K07462; EC 3.1.-.-]
- Amn_27120: single-stranded DNA-binding protein [K03111]
- Amn_07250: DNA replication/repair protein RecF [K03629]
- Amn_18520: DNA repair protein RecO [K03584]
- Amn_07650: recombination protein RecR [K06187]
- Amn_25250: DNA recombination/repair protein RecA [K03553]
- Amn_04530: DNA polymerase I [K02335; EC 2.7.7.7]
- Amn_49390: Holliday junction DNA helicase RuvA [K03550]
- Amn_49400: Holliday junction DNA helicase RuvB [K03551; EC 5.6.2.4]
- Amn_49350: crossover junction endodeoxyribonuclease RuvC [K01159; EC 3.1.21.10]
- Amn_27440: ATP-dependent DNA helicase RecG [K03655; EC 5.6.2.4]
- Amn_29950: DNA polymerase III subunit alpha [K02337; EC 2.7.7.7]
- Amn_07260: DNA polymerase III subunit beta [K02338; EC 2.7.7.7]
- Amn_07610: DNA polymerase III subunit gamma/tau [K02343; EC 2.7.7.7]
- Amn_54170: DNA polymerase III subunit delta [K02340; EC 2.7.7.7]
- Amn_28730: DNA polymerase III subunit delta [K02341; EC 2.7.7.7]
- Amn_00050: DNA polymerase III subunit epsilon [K02342; EC 2.7.7.7]
- Amn_36170: DNA polymerase III subunit epsilon [K02342; EC 2.7.7.7]
- Amn_pd00240: truncated DNA polymerase III subunit epsilon [K02342; EC 2.7.7.7]
- Amn_19510: DNA polymerase III subunit chi [K02339; EC 2.7.7.7]
- Amn_50670: primosomal protein N' [K04066; EC 5.6.2.4]
